Fructose and mannose metabolism in Escherichia coli 2848050
Subsystem of AGORA2 Escherichia coli 2848050, a genome-scale metabolic model of Escherichia coli 2848050, version 2.01. It holds 32 reactions and 52 genes.

1. Alditol:NADP+ 1-oxidoreductase
   Glycitol + NADP+ <-> Aldose + H+ + NADPH  (cytosol)
   Genes: WP_001058807.1

2. Alditol:NAD+ 1-oxidoreductase
   Glycitol + NAD+ <-> Aldose + H+ + NADH  (cytosol)
   Genes: WP_001058807.1

3. alpha-D-Glucose:NADP+ 1-oxidoreductase
   NADP+ + D-glucitol <-> D-glucose + H+ + NADPH  (cytosol)
   Genes: WP_001058807.1

4. xylose isomerase, EC 5.3.1.5
   D-glucose <-> D-Fructose  (cytosol)
   Genes: (WP_001149581.1 or EC2848050_RS19770) or (EC2848050_RS22305 or WP_000790009.1)

5. Hexokinase (D-Fructose:ATP), EC 2.7.1.1, 2.7.1.4
   ATP + D-Fructose -> ADP + D-Fructose 6-phosphate + H+  (cytosol)

6. ADP:D-fructose-6-phosphate 1-phosphotransferase
   ADP + D-Fructose 6-phosphate <-> AMP + D-Fructose 1,6-bisphosphate + H+  (cytosol)
   Genes: EC2848050_RS17715 or EC2848050_RS20860 or WP_001300603.1 or WP_000621656.1 or WP_001716951.1

7. mannitol-1-phosphate 5-dehydrogenase, EC 1.1.1.17
   D-Mannitol 1-phosphate + NAD+ <-> D-Fructose 6-phosphate + H+ + NADH  (cytosol)
   Genes: (WP_000645430.1 or WP_071524575.1 or EC2848050_RS19955) or (EC2848050_RS19955 or WP_000645430.1 or WP_071524575.1)

8. Mannose-6-Phosphate Isomerase, EC 5.3.1.8
   D-Mannose 6-phosphate <-> D-Fructose 6-phosphate  (cytosol)
   Genes: WP_001399031.1 or EC2848050_RS08980 or EC2848050_RS11240

9. sorbitol-6-phosphate dehydrogenase, EC 1.1.1.140
   NAD+ + D-Sorbitol 6-phosphate <-> D-Fructose 6-phosphate + H+ + NADH  (cytosol)
   Genes: EC2848050_RS15175 or EC2848050_RS15175

10. Ketohexokinase, EC 2.7.1.3
   ATP + D-Fructose -> ADP + D-Fructose 1-phosphate + H+  (cytosol)
   Genes: EC2848050_RS18520

11. D-Fructose 1-Phosphate D-Glyceraldehyde-3-Phosphate-Lyase, EC 4.1.2.13
   D-Fructose 1-phosphate <-> Dihydroxyacetone phosphate + D-Glyceraldehyde  (cytosol)
   Genes: (EC2848050_RS27945 or EC2848050_RS16545) or WP_000440775.1

12. L-fuculose 1-phosphate aldolase, EC 4.1.2.17
   L-Fuculose 1-phosphate <-> Dihydroxyacetone phosphate + (S)-lactaldehyde  (cytosol)
   Genes: EC2848050_RS15695 or EC2848050_RS17640

13. Rhamnulose-1-phosphate aldolase, EC 4.1.2.19
   L-Rhamnulose 1-phosphate <-> Dihydroxyacetone phosphate + (S)-lactaldehyde  (cytosol)
   Genes: EC2848050_RS21640 or WP_001179723.1

14. Triokinase, EC 2.7.1.28
   ATP + D-Glyceraldehyde -> ADP + Glyceraldehyde 3-phosphate + H+  (cytosol)
   Genes: WP_000706355.1 or EC2848050_RS02940

15. alpha-D-mannosyl-3-phosphoglycerate phosphohydrolase
   2-(alpha-D-Mannosyl)-3-phosphoglycerate + H2O <-> H+ + 2(alpha-D-Mannosyl)-D-glycerate + phosphate  (cytosol)
   Genes: WP_000213425.1

16. ATP:erythritol 4-phosphotransferase
   ATP + Erythritol <-> ADP + D-Erythritol 4-phosphate  (cytosol)
   Genes: EC2848050_RS21780 or WP_000136788.1

17. Fructose-2, 6-Bisphosphate 2-Phosphatase, EC 3.1.3.46
   beta-D-fructofuranose 2,6-bisphosphate(4-) + H2O -> D-Fructose 6-phosphate + phosphate  (cytosol)
   Genes: EC2848050_RS02590

18. L-fucose isomerase, EC 5.3.1.25
   L-fucose <-> L-fuculose  (cytosol)
   Genes: EC2848050_RS15705 or WP_001716882.1

19. L-fuculokinase, EC 2.7.1.51
   ATP + L-fuculose -> ADP + L-Fuculose 1-phosphate + H+  (cytosol)
   Genes: (EC2848050_RS15710 or WP_000808376.1) or WP_001171691.1

20. Fucokinase, EC 2.7.1.52
   ATP + L-fucose -> ADP + L-Fucose 1-phosphate + H+  (cytosol)
   Genes: WP_000091263.1 or EC2848050_RS11905

21. Hexokinase (D-Mannose:ATP), EC 2.7.1.1, 2.7.1.7
   ATP + D-Mannose -> ADP + H+ + D-Mannose 6-phosphate  (cytosol)

22. Phosphomannomutase, EC 5.4.2.8
   D-Mannose 1-phosphate <-> D-Mannose 6-phosphate  (cytosol)
   Genes: EC2848050_RS11235

23. Mannose-1-Phosphate Guanylyltransferase (GDP), EC 2.7.7.22
   GDP + H+ + D-Mannose 1-phosphate -> GDP-alpha-D-mannose(2-) + phosphate  (cytosol)
   Genes: EC2848050_RS11240 or EC2848050_RS11240

24. GDP-D-Mannose Dehydratase, EC 4.2.1.47
   GDP-alpha-D-mannose(2-) -> GDP-4-dehydro-6-deoxy-alpha-D-mannose(2-) + H2O  (cytosol)
   Genes: WP_001297803.1 or EC2848050_RS11260

25. GDP-L-Fucose Synthase, EC 1.1.1.271
   GDP-4-dehydro-6-deoxy-alpha-D-mannose(2-) + H+ + NADPH -> GDP-L-fucose(2-) + NADP+  (cytosol)
   Genes: EC2848050_RS11255

26. Alpha-galactosidase (EC 3.2.1.22)
   H2O + mannotriose (beta-1,4) <-> D-Galactose + Melibiose  (cytosol)
   Genes: EC2848050_RS22835

27. mannitol 1 phosphatase
   H2O + D-Mannitol 1-phosphate -> D-Mannitol + phosphate  (cytosol)
   Genes: EC2848050_RS05375

28. L-rhamnose isomerase, EC 5.3.1.14
   L-Rhamnose <-> L-Rhamnulose  (cytosol)
   Genes: (EC2848050_RS21655 or WP_000211512.1) or (EC2848050_RS21655 or WP_000211512.1)

29. rhamnulokinase, EC 2.7.1.5
   ATP + L-Rhamnulose -> ADP + H+ + L-Rhamnulose 1-phosphate  (cytosol)
   Genes: WP_000144053.1 or EC2848050_RS21660

30. salicylaldehyde:NAD+ oxidoreductase
   H2O + NAD+ + Salicylaldehyde <-> 2 H+ + NADH + Salicylic acid, o-Hydroxybenzoic acid  (cytosol)
   Genes: WP_000799956.1 or WP_001289165.1 or EC2848050_RS19045

31. L-sorbose 1-phosphate reductase, EC 1.1.1.-
   NADPH + L-Sorbose 1-phosphate <-> NADP+ + D-Sorbitol 6-phosphate  (cytosol)
   Genes: WP_000853221.1

32. Xylitol:NADP+ oxidoreductase, EC 1.1.1.179
   NADP+ + xylitol <-> H+ + NADPH + aldehydo-D-xylose  (cytosol)
   Genes: WP_001058807.1